Riboflavin metabolism in Shewanella oneidensis
Subsystem of Shewanella_oneidensis_MR-1_SEED_model (cshenry/fba_tools), a genome-scale metabolic model of Shewanella oneidensis. It holds 9 reactions and 8 genes.
The model file names no subsystems; reactions are grouped by the subsystem or pathway that their identifiers have in BiGG, VMH, KEGG or MetaCyc, so a group may be only a fragment of its pathway.

1. D ribulose 5 phosphate formate lyase L 3 4 dihydroxybutan 2 one 4 phosphate forming (rxn05040_c0), EC 4.1.99.12
   D-Ribulose5-phosphate → Formate + H+ + 3-4-dihydroxy-2-butanone4-phosphate  (cytosol_0)
   Genes: (fig|211586.9.peg.130 or fig|211586.9.peg.3130) and (fig|211586.9.peg.2536 or fig|211586.9.peg.3130)

2. 5 amino 6 D ribitylaminouracil butanedionetransferase (rxn03080_c0), EC 2.5.1.78
   4--1-D-Ribitylamino-5-aminouracil + 3-4-dihydroxy-2-butanone4-phosphate ⇌ 2 H2O + Phosphate + H+ + 6-7-Dimethyl-8--1-D-ribityllumazine  (cytosol_0)
   Genes: fig|211586.9.peg.3129

3. 6 7 Dimethyl 8 1 D ribityllumazine 6 7 dimethyl 8 1 D ribityllumazine 2 3 butanediyltransferase (rxn00048_c0), EC 2.5.1.9
   H+ + 2 6-7-Dimethyl-8--1-D-ribityllumazine → Riboflavin + 4--1-D-Ribitylamino-5-aminouracil  (cytosol_0)
   Genes: fig|211586.9.peg.3131 or fig|211586.9.peg.2047

4. ATP:riboflavin 5'-phosphotransferase (rxn00392_c0), EC 2.7.1.26
   ATP + Riboflavin ⇌ ADP + FMN + H+  (cytosol_0)
   Genes: fig|211586.9.peg.3189 and fig|211586.9.peg.3189

5. ATP:FMN adenylyltransferase (rxn00122_c0), EC 2.7.7.2
   ATP + FMN → PPi + FAD  (cytosol_0)
   Genes: fig|211586.9.peg.3189 and fig|211586.9.peg.3189

6. GTP 7 8 8 9 dihydrolase diphosphate forming (rxn00300_c0), EC 3.5.4.25
   3 H2O + GTP → PPi + Formate + 3 H+ + 2,5-Diamino-6-(5'-phosphoribosylamino)-4-pyrimidineone  (cytosol_0)
   Genes: fig|211586.9.peg.3130 or fig|211586.9.peg.2536

7. 2 5 Diamino 6 hydroxy 4 5 phosphoribosylamino pyrimidine 2 aminohydrolase (rxn02475_c0), EC 3.5.4.26
   H2O + H+ + 2,5-Diamino-6-(5'-phosphoribosylamino)-4-pyrimidineone → NH3 + 5-Amino-6--5-phosphoribosylaminouracil  (cytosol_0)
   Genes: fig|211586.9.peg.3132 and fig|211586.9.peg.3132

8. 5-amino-6-(5-phosphoribitylamino)uracil:NADP+ 1'-oxidoreductase (rxn02474_c0), EC 1.1.1.193
   NADP + 5-Amino-6--5-phosphoribitylaminouracil ⇌ NADPH + H+ + 5-Amino-6--5-phosphoribosylaminouracil  (cytosol_0)
   Genes: fig|211586.9.peg.3132 or fig|211586.9.peg.3132

9. pyrimidine phosphatase (rxn05039_c0), EC 3.1.3.-, 3.1.3.104
   5-Amino-6--5-phosphoribitylaminouracil + H2O → 4--1-D-Ribitylamino-5-aminouracil + Phosphate  (cytosol_0)
   Genes: unknown gene